One subsystem of Path2Models BMID000000141573, a genome-scale metabolic model of Burkholderia mallei (strain ATCC 23344): 1 reaction and 1 gene.
The model assigns no subsystems; reactions are grouped by the KEGG pathway of their KEGG reaction, so a group may be only a fragment of its pathway. Arrows are two-way because the pipeline did not curate directions.

reaction | equation | compartment | EC | gene rule | PMID
(1S,2R)-1-C-(indol-3-yl)glycerol 3-phosphate D-glyceraldehyde-3-phosphate-lyase | indole + D-glyceraldehyde 3-phosphate <-> (1S,2R)-1-C-(indol-3-yl)glycerol 3-phosphate(2-) | intracellular | 4.1.2.8, 4.2.1.20 | BMAA1719 | -

Subsystem: Benzoxazinoid biosynthesis